model_r8 (LabFisUFV/lista-GEM): Valine, leucine and isoleucine degradation
Organism: an organism or community that the file does not name
43 reactions and 25 genes.
The model file names no subsystems; reactions are grouped by the subsystem or pathway that their identifiers have in BiGG, VMH, KEGG or MetaCyc, so a group may be only a fragment of its pathway.

reaction | equation | compartment | EC | gene rule | PMID
r_0029: 2-oxo-4-methyl-3-carboxypentanoate decarboxylation | (2S)-2-isopropyl-3-oxosuccinate + H+ → 4-methyl-2-oxopentanoate + CO2 | cytoplasm | 2.6.1.42 | ODQ72828.1 or ODQ75243.1 | -
r_0699: leucine transaminase | 2-oxoglutarate + L-leucine ⇌ 4-methyl-2-oxopentanoate + L-glutamate | cytoplasm | 2.6.1.42 | ODQ72828.1 or ODQ75243.1 | -
r_0663: isoleucine transaminase | 2-oxoglutarate + L-isoleucine ⇌ (S)-3-methyl-2-oxopentanoate + L-glutamate | cytoplasm | 2.6.1.42 | ODQ72828.1 or ODQ75243.1 | -
r_1087: valine transaminase | 2-oxoglutarate + L-valine ⇌ 3-methyl-2-oxobutanoate + L-glutamate | cytoplasm | 2.6.1.42 | ODQ72828.1 or ODQ75243.1 | -
r_0030: 2-oxo-4-methyl-3-carboxypentanoate decarboxylation | (2S)-2-isopropyl-3-oxosuccinate + H+ → 4-methyl-2-oxopentanoate + CO2 | mitochondrion | 2.6.1.42 | ODQ72828.1 or ODQ75243.1 | -
r_0700: leucine transaminase | 2-oxoglutarate + L-leucine ⇌ 4-methyl-2-oxopentanoate + L-glutamate | mitochondrion | 2.6.1.42 | ODQ72828.1 or ODQ75243.1 | -
r_0664: isoleucine transaminase | 2-oxoglutarate + L-isoleucine ⇌ (S)-3-methyl-2-oxopentanoate + L-glutamate | mitochondrion | 2.6.1.42 | ODQ72828.1 or ODQ75243.1 | -
r_1088: valine transaminase, mitochondiral | 2-oxoglutarate + L-valine ⇌ 3-methyl-2-oxobutanoate + L-glutamate | mitochondrion | 2.6.1.42 | ODQ72828.1 or ODQ75243.1 | -
r_0068: 4-aminobutyrate transaminase | 2-oxoglutarate + gamma-aminobutyrate → L-glutamate + succinic semialdehyde | cytoplasm | 2.6.1.19 | ODQ74274.1 | -
r_0100: acetyl-CoA C-acyltransferase (palmitoyl-CoA) | 3-oxooctadecanoyl-CoA + CoA → acetyl-CoA + palmitoyl-CoA | peroxisome | 2.3.1.16 | ODQ70042.1 or ODQ73140.1 or ODQ74452.1 or ODQ76795.1 | -
r_0101: acetyl-CoA C-acyltransferase (tetracosanoyl-CoA) | 3-oxohexacosanoyl-CoA + CoA → acetyl-CoA + tetracosanoyl-CoA | peroxisome | 2.3.1.16 | ODQ70042.1 or ODQ73140.1 or ODQ74452.1 or ODQ76795.1 | -
r_0102: acetyl-CoA C-acyltransferase (myristoyl-CoA) | 3-oxopalmitoyl-CoA + CoA → acetyl-CoA + myristoyl-CoA | peroxisome | 2.3.1.16 | ODQ70042.1 or ODQ73140.1 or ODQ74452.1 or ODQ76795.1 | -
r_0103: acetyl-CoA C-acetyltransferase | 2 acetyl-CoA → acetoacetyl-CoA + CoA | cytoplasm | 2.3.1.9 | ODQ70042.1 or ODQ73140.1 or ODQ74452.1 or ODQ76795.1 | -
r_0559: hydroxymethylglutaryl CoA synthase | acetoacetyl-CoA + acetyl-CoA + H2O → 3-hydroxy-3-methylglutaryl-CoA + CoA + H+ | cytoplasm | 2.3.3.10 | ODQ73086.1 | -
r_0105: acetyl-CoA C-acyltransferase (lauroyl-CoA) | 3-oxotetradecanoyl-CoA + CoA → acetyl-CoA + lauroyl-CoA | peroxisome | 2.3.1.16 | ODQ70042.1 or ODQ73140.1 or ODQ74452.1 or ODQ76795.1 | -
r_0106: acetyl-CoA C-acyltransferase (octanoyl-CoA) | 3-oxodecanoyl-CoA + CoA → acetyl-CoA + octanoyl-CoA | peroxisome | 2.3.1.16 | ODQ70042.1 or ODQ73140.1 or ODQ74452.1 or ODQ76795.1 | -
r_0107: acetyl-CoA C-acyltransferase (decanoyl-CoA) | 3-oxolauroyl-CoA + CoA → acetyl-CoA + decanoyl-CoA | peroxisome | 2.3.1.16 | ODQ70042.1 or ODQ73140.1 or ODQ74452.1 or ODQ76795.1 | -
r_0173: aldehyde dehydrogenase (acetaldehyde, NADP) | acetaldehyde + H2O + NADP(+) → acetate + 2 H+ + NADPH | cytoplasm | 1.2.1.4 | ODQ69191.1 or ODQ69510.1 or ODQ70419.1 or ODQ72007.1 or ODQ73381.1 or ODQ75322.1 | -
r_0174: aldehyde dehydrogenase (acetylaldehyde, NAD) | acetaldehyde + H2O + NAD → acetate + 2 H+ + NADH | mitochondrion | 1.2.1.5 | ODQ69191.1 or ODQ69510.1 or ODQ70419.1 or ODQ71777.1 or ODQ72007.1 or ODQ73381.1 or ODQ75322.1 | -
r_0175: aldehyde dehydrogenase (acetylaldehyde, NADP) | acetaldehyde + H2O + NADP(+) → acetate + 2 H+ + NADPH | mitochondrion | 1.2.1.5 | ODQ69191.1 or ODQ69510.1 or ODQ70419.1 or ODQ71777.1 or ODQ72007.1 or ODQ73381.1 or ODQ75322.1 | -
r_0176: aldehyde dehydrogenase (indole-3-acetaldehyde, NAD) | H2O + indol-3-ylacetaldehyde + NAD → 2 H+ + indole-3-acetate + NADH | mitochondrion | 1.2.1.5 | ODQ69191.1 or ODQ69510.1 or ODQ70419.1 or ODQ71777.1 or ODQ72007.1 or ODQ73381.1 or ODQ75322.1 | -
r_0177: aldehyde dehydrogenase (indole-3-acetaldehyde, NADP) | H2O + indol-3-ylacetaldehyde + NADP(+) → 2 H+ + indole-3-acetate + NADPH | cytoplasm | 1.2.1.4 | ODQ69191.1 or ODQ69510.1 or ODQ70419.1 or ODQ72007.1 or ODQ73381.1 or ODQ75322.1 | -
r_0178: aldehyde dehydrogenase (indole-3-acetaldehyde, NADP) | H2O + indol-3-ylacetaldehyde + NADP(+) → 2 H+ + indole-3-acetate + NADPH | mitochondrion | 1.2.1.5 | ODQ69191.1 or ODQ69510.1 or ODQ70419.1 or ODQ71777.1 or ODQ72007.1 or ODQ73381.1 or ODQ75322.1 | -
r_0201: Aminobutyraldehyde dehydrogenase | 4-aminobutanal + H2O + NAD → gamma-aminobutyrate + 2 H+ + NADH | mitochondrion | 1.2.1.5 | ODQ69191.1 or ODQ69510.1 or ODQ70419.1 or ODQ71777.1 or ODQ72007.1 or ODQ73381.1 or ODQ75322.1 | -
r_0961: pyruvate dehydrogenase | CoA + NAD + pyruvate → acetyl-CoA + CO2 + NADH | mitochondrion | 1.2.4.1, 1.8.1.4, 2.3.1.12 | ODQ70549.1 and ODQ74985.1 and ODQ76554.1 and ODQ71639.1 and ODQ75009.1 | -
r_0104: acetyl-CoA C-acetyltransferase | 2 acetyl-CoA → acetoacetyl-CoA + CoA | mitochondrion | 2.3.1.9 | ODQ70042.1 or ODQ73140.1 or ODQ74452.1 or ODQ76795.1 | -
r_0560: hydroxymethylglutaryl CoA synthase | acetoacetyl-CoA + acetyl-CoA + H2O → 3-hydroxy-3-methylglutaryl-CoA + CoA + H+ | mitochondrion | 2.3.3.10 | ODQ73086.1 | -
r_2283: acetyl-CoA C-acyltransferase (acetyl-CoA) | CoA + acetoacetyl-CoA → 2 acetyl-CoA | peroxisome | 2.3.1.16 | ODQ70042.1 or ODQ73140.1 or ODQ74452.1 or ODQ76795.1 | -
r_2284: acetyl-CoA C-acyltransferase (butanoyl-CoA) | CoA + 3-oxohexanoyl-CoA → acetyl-CoA + butanoyl-CoA | peroxisome | 2.3.1.16 | ODQ70042.1 or ODQ73140.1 or ODQ74452.1 or ODQ76795.1 | -
r_2285: acetyl-CoA C-acyltransferase (hexanoyl-CoA) | CoA + 3-oxooctanoyl-CoA → acetyl-CoA + hexanoyl-CoA | peroxisome | 2.3.1.16 | ODQ70042.1 or ODQ73140.1 or ODQ74452.1 or ODQ76795.1 | -
r_2286: acetyl-CoA C-acyltransferase (stearoyl-CoA) | CoA + 3-oxoicosanoyl-CoA → acetyl-CoA + stearoyl-CoA | peroxisome | 2.3.1.16 | ODQ70042.1 or ODQ73140.1 or ODQ74452.1 or ODQ76795.1 | -
r_2287: acetyl-CoA C-acyltransferase (icosanoyl-CoA) | CoA + 3-oxodocosanoyl-CoA → acetyl-CoA + icosanoyl-CoA | peroxisome | 2.3.1.16 | ODQ70042.1 or ODQ73140.1 or ODQ74452.1 or ODQ76795.1 | -
r_2288: acetyl-CoA C-acyltransferase (docosanoyl-CoA) | CoA + 3-oxotetracosanoyl-CoA → acetyl-CoA + docosanoyl-CoA | peroxisome | 2.3.1.16 | ODQ70042.1 or ODQ73140.1 or ODQ74452.1 or ODQ76795.1 | -
r_2289: acetyl-CoA C-acyltransferase (cis-tetradec-7-enoyl-CoA) | CoA + 3-oxo-cis-hexadec-9-enoyl-CoA → acetyl-CoA + cis-tetradec-7-enoyl-CoA | peroxisome | 2.3.1.16 | ODQ70042.1 or ODQ73140.1 or ODQ74452.1 or ODQ76795.1 | -
r_2290: acetyl-CoA C-acyltransferase (cis-dodec-5-enoyl-CoA) | CoA + 3-oxo-cis-tetradec-7-enoyl-CoA → acetyl-CoA + cis-dodec-5-enoyl-CoA | peroxisome | 2.3.1.16 | ODQ70042.1 or ODQ73140.1 or ODQ74452.1 or ODQ76795.1 | -
r_2291: acetyl-CoA C-acyltransferase (cis-dec-3-enoyl-CoA) | CoA + 3-oxo-cis-dodec-5-enoyl-CoA → acetyl-CoA + cis-dec-3-enoyl-CoA | peroxisome | 2.3.1.16 | ODQ70042.1 or ODQ73140.1 or ODQ74452.1 or ODQ76795.1 | -
r_2292: acetyl-CoA C-acyltransferase (cis-hexadec-7-enoyl-CoA) | CoA + 3-oxo-cis-octadec-9-enoyl-CoA → acetyl-CoA + cis-hexadec-7-enoyl-CoA | peroxisome | 2.3.1.16 | ODQ70042.1 or ODQ73140.1 or ODQ74452.1 or ODQ76795.1 | -
r_2293: acetyl-CoA C-acyltransferase (cis-tetradec-5-enoyl-CoA) | CoA + 3-oxo-cis-hexadec-7-enoyl-CoA → acetyl-CoA + cis-tetradec-5-enoyl-CoA | peroxisome | 2.3.1.16 | ODQ70042.1 or ODQ73140.1 or ODQ74452.1 or ODQ76795.1 | -
r_2294: acetyl-CoA C-acyltransferase (cis-dodec-3-enoyl-CoA) | CoA + 3-oxo-cis-tetradec-5-enoyl-CoA → acetyl-CoA + cis-dodec-3-enoyl-CoA | peroxisome | 2.3.1.16 | ODQ70042.1 or ODQ73140.1 or ODQ74452.1 or ODQ76795.1 | -
y300048: 3-methylcrotonyl-CoA carboxylase | 3-methylcrotonyl-CoA + ATP + bicarbonate → 3-methylglutaconyl-CoA + ADP + phosphate | mitochondrion | 6.4.1.4 | ODQ71719.1 or ODQ71781.1 or ODQ73523.1 | -
r_0505: glycine-cleavage complex (lipoamide) | dihydrolipoamide + NAD → H+ + lipoamide + NADH | mitochondrion | 1.2.4.2, 1.4.4.2, 1.8.1.4, 2.1.2.10, 2.3.1.61 | (ODQ72966.1 and ODQ76554.1 and ODQ74141.1) or (ODQ72966.1 and ODQ76554.1 and ODQ74141.1) or ODQ74141.1 | -
r_0832: oxoglutarate dehydrogenase (lipoamide) | 2-oxoglutarate + H+ + lipoamide → CO2 + S(8)-succinyldihydrolipoamide | mitochondrion | 1.2.4.2, 1.8.1.4, 2.3.1.61 | ODQ72966.1 and ODQ76554.1 and ODQ74141.1 | -
r_0831: oxoglutarate dehydrogenase (dihydrolipoamide S-succinyltransferase) | CoA + S(8)-succinyldihydrolipoamide → dihydrolipoamide + succinyl-CoA | mitochondrion | 1.2.4.2, 1.8.1.4, 2.3.1.61 | ODQ72966.1 and ODQ76554.1 and ODQ74141.1 | -